AGORA2 Escherichia coli DEC13A: Terpenoid backbone biosynthesis
Organism: Escherichia coli DEC13A
20 reactions and 16 genes.

- Glyceraldehyde 3-phosphate + H+ + Pyruvate → CO2 + 1-deoxy-D-xylulose 5-phosphate in the cytosol. 1-deoxy-D-xylulose 5-phosphate synthase (EC 4.1.3.37), encoded by 868196.3.629.peg. MetaNetX MNXR55306.
- 1-deoxy-D-xylulose 5-phosphate + H+ + NADPH ⇌ 2-C-methyl-D-erythritol 4-phosphate + NADP+ in the cytosol. 1-deoxy-D-xylulose reductoisomerase, reversible (EC 1.1.1.267), encoded by BE02_RS19715 or WP_000811923.1. MetaNetX MNXR1818.
- 2-C-methyl-D-erythritol 4-phosphate + CTP + H+ → 4-(cytidine 5-diphospho)-2-C-methyl-D-erythritol + Diphosphate in the cytosol. 2-C-methyl-D-erythritol 4-phosphate cytidylyltransferase (EC 2.7.7.60), encoded by WP_000246138.1 or BE02_RS07745. MetaNetX MNXR69431.
- 4-(cytidine 5-diphospho)-2-C-methyl-D-erythritol + ATP → 2-phospho-4-(cytidine 5-diphospho)-2-C-methyl-D-erythritol + ADP + H+ in the cytosol. 4-(cytidine 5-diphospho)-2-C-methyl-D-erythritol kinase (EC 2.7.1.148), encoded by BE02_RS15055. MetaNetX MNXR1102.
- 2-phospho-4-(cytidine 5-diphospho)-2-C-methyl-D-erythritol → 2-C-methyl-D-erythritol 2,4-cyclodiphosphate + CMP in the cytosol. 2-C-methyl-D-erythritol 2,4-cyclodiphosphate synthase (EC 4.6.1.12), encoded by WP_001219242.1 or BE02_RS07750. MetaNetX MNXR3474.
- 2-C-methyl-D-erythritol 2,4-cyclodiphosphate + NADH → 1-hydroxy-2-methyl-2-(E)-butenyl 4-diphosphate + H2O + NAD+ in the cytosol. 2C-methyl-D-erythritol 2,4 cyclodiphosphate dehydratase (EC 1.17.7.1), encoded by BE02_RS08950. MetaNetX MNXR55700.
- 1-hydroxy-2-methyl-2-(E)-butenyl 4-diphosphate + H+ + NADH → Dimethylallyl diphosphate + H2O + NAD+ in the cytosol. 1-hydroxy-2-methyl-2-(E)-butenyl 4-diphosphate reductase (dmpp) (EC 1.17.1.2), encoded by BE02_RS20425 or WP_001166405.1. MetaNetX MNXR68731.
- Aspulvinone E + 2 Dimethylallyl diphosphate ⇌ Aspulvinone H + 2 Diphosphate in the cytosol. Dimethylallyl-diphosphate:aspulvinone-E dimethylallyltransferase, encoded by BE02_RS00900.
- 1-hydroxy-2-methyl-2-(E)-butenyl 4-diphosphate + H+ + NADPH ⇌ Dimethylallyl diphosphate + H2O + NADP+ in the cytosol. 4-hydroxy-3-methylbut-2-enyl diphosphate reductase (NADP), reversible (EC 1.17.1.2), encoded by WP_001166405.1 or BE02_RS20425. MetaNetX MNXR71767.
- Dimethylallyl diphosphate + Leachianone G ⇌ Diphosphate + Sophoraflavanone G in the cytosol. dimethylallyl-diphosphate:leachianone-G 2-dimethylallyltransferase, encoded by BE02_RS00165.
- Dimethylallyl diphosphate + Naringenin ⇌ Flavaprenin + Diphosphate in the cytosol. dimethylallyl-diphosphate:naringenin 8-dimethylallyltransferase, encoded by BE02_RS01555.
- 1-hydroxy-2-methyl-2-(E)-butenyl 4-diphosphate + H+ + NADH → H2O + Isopentenyl diphosphate + NAD+ in the cytosol. 1-hydroxy-2-methyl-2-(E)-butenyl 4-diphosphate reductase (ipdp) (EC 1.17.1.2), encoded by BE02_RS20425 or WP_001166405.1. MetaNetX MNXR55660.
- 2-trans,6-trans,10-trans-geranylgeranyl diphosphate(3-) + Isopentenyl diphosphate → all-trans-Pentaprenyl diphosphate + Diphosphate in the cytosol. geranylgeranyltranstransferase (EC 2.5.1.81), encoded by BE02_RS05390. MetaNetX MNXR71442.
- Isopentenyl diphosphate + all-trans-Pentaprenyl diphosphate → all-trans-Hexaprenyl diphosphate + Diphosphate in the cytosol. trans-pentaprenyltranstransferase (EC 2.5.1.90), encoded by BE02_RS05390. MetaNetX MNXR74519.
- all-trans-Hexaprenyl diphosphate + Isopentenyl diphosphate → all-trans-Heptaprenyl diphosphate + Diphosphate in the cytosol. trans-hexaprenyltranstransferase (EC 2.5.1.30), encoded by BE02_RS05390. MetaNetX MNXR69238.
- all-trans-Heptaprenyl diphosphate + Isopentenyl diphosphate → all-trans-Octaprenyl diphosphate + Diphosphate in the cytosol. all-trans-Heptaprenyltransferase (EC 2.5.1.90), encoded by BE02_RS05390. MetaNetX MNXR74518.
- Farnesyl diphosphate + 4 Isopentenyl diphosphate → all-trans-Heptaprenyl diphosphate + 4 Diphosphate in the cytosol. prenyl transferase (EC 2.5.1.30), no gene assigned.
- 1-hydroxy-2-methyl-2-(E)-butenyl 4-diphosphate + H+ + NADPH → H2O + Isopentenyl diphosphate + NADP+ in the cytosol. isopentenyl-diphosphateNAD(P)+ oxidoreductase (EC 1.17.1.2), encoded by WP_001166405.1 or BE02_RS20425. MetaNetX MNXR57060.
- H2O + O2 + Prenyl-L-cysteine → L-cysteine + Hydrogen peroxide + Prenal in the cytosol. S-prenyl-L-cysteine:oxygen oxidoreductase, encoded by WP_001295196.1.
- 4-hydroxybenzoate + all-trans-Nonaprenyl diphosphate; solanesyl diphosphate ⇌ Nonaprenyl-4-hydroxybenzoate + Diphosphate in the cytosol. solanesyl-diphosphate:4-hydroxybenzoate nonaprenyltransferase, encoded by BE02_RS00900.